AGORA 1.03 Bacteroides xylanisolvens XB1A: Cell wall biosynthesis
Organism: Bacteroides xylanisolvens XB1A
19 reactions and 18 genes.

1. glucosamine-1-phosphate N-acetyltransferase (G1PACT), EC 2.3.1.157, 2.3.1.4
   Acetyl-CoA + D-Glucosamine 1-phosphate => N-Acetyl-D-glucosamine 1-phosphate + Coenzyme A + proton  (cytosol)
   Genes: 657309.4.peg.4024

2. glutamine synthetase (uaaAgld) (GLNSP1), EC 6.3.1.2
   ATP + Ammonium + Undecaprenyl-diphospho-N-acetylmuramoyl-(N-acetylglucosamine)-L-alanyl-D-glutamyl-L-lysyl-D-alanyl-D-alanine => ADP + proton + hydrogenphosphate + Undecaprenyl-diphospho-N-acetylmuramoyl-(N-acetylglucosamine)-L-alanyl-D-glutaminyl-L-lysyl-D-alanyl-D-alanine  (cytosol)
   Genes: 657309.4.peg.4178

3. phosphoglucosamine mutase (PGAMT), EC 5.4.2.10
   D-Glucosamine 1-phosphate <=> D-Glucosamine 6-phosphate  (cytosol)
   Genes: 657309.4.peg.1896

4. DTDP-4-Dehydrorhamnose 3, 5-Epimerase (TDPDRE), EC 5.1.3.13
   dTDP-4-dehydro-6-deoxy-alpha-D-glucose(2-) => dTDP-4-dehydro-6-deoxy-L-mannose(2-)  (cytosol)
   Genes: 657309.4.peg.2520 or 657309.4.peg.4110

5. UDP-N-acetylenolpyruvoylglucosamine reductase (UAPGR), EC 1.3.1.98
   proton + Nicotinamide adenine dinucleotide phosphate - reduced + UDP-N-acetyl-3-O-(1-carboxyvinyl)-D-glucosamine => Nicotinamide adenine dinucleotide phosphate + UDP-N-acetylmuramate  (cytosol)
   Genes: 657309.4.peg.3326

6. UDP-N-acetylmuramoyl-L-alanine synthetase (UAMAS), EC 6.3.2.8
   L-alanine + ATP + UDP-N-acetylmuramate => ADP + proton + hydrogenphosphate + UDP-N-acetylmuramoyl-L-alanine  (cytosol)
   Genes: 657309.4.peg.1566

7. UDP-N-acetylmuramoyl-L-alanyl-D-glutamate synthetase (UAMAGS), EC 6.3.2.9
   ATP + D-Glutamate + UDP-N-acetylmuramoyl-L-alanine => ADP + proton + hydrogenphosphate + UDP-N-acetylmuramoyl-L-alanyl-D-glutamate  (cytosol)
   Genes: 657309.4.peg.1569

8. UDP-N-acetylmuramoyl-L-alanyl-D-glutamyl-meso-2,6-diaminopimelate synthetase (UAAGDS), EC 6.3.2.13
   meso-2,6-Diaminoheptanedioate + ATP + UDP-N-acetylmuramoyl-L-alanyl-D-glutamate => ADP + proton + hydrogenphosphate + UDP-N-acetylmuramoyl-L-alanyl-D-gamma-glutamyl-meso-2,6-diaminopimelate  (cytosol)
   Genes: 657309.4.peg.1571

9. UDP-N-acetylmuramoyl-L-alanyl-D-glutamyl-meso-2,6-diaminopimeloyl-D-alanyl-D-alanine synthetase (UGMDDS), EC 6.3.2.10
   D-Alanyl-D-alanine + ATP + UDP-N-acetylmuramoyl-L-alanyl-D-gamma-glutamyl-meso-2,6-diaminopimelate => ADP + proton + hydrogenphosphate + UDP-N-acetylmuramoyl-L-alanyl-D-glutamyl-meso-2,6-diaminopimeloyl-D-alanyl-D-alanine  (cytosol)
   Genes: 657309.4.peg.1762 or 657309.4.peg.2010

10. phospho-N-acetylmuramoyl-pentapeptide-transferase (meso-2,6-diaminopimelate) (PAPPT3), EC 2.7.8.13
   Undecaprenyl phosphate + UDP-N-acetylmuramoyl-L-alanyl-D-glutamyl-meso-2,6-diaminopimeloyl-D-alanyl-D-alanine => Undecaprenyl-diphospho-N-acetylmuramoyl-L-alanyl-D-glutamyl-meso-2,6-diaminopimeloyl-D-alanyl-D-alanine + UMP  (cytosol)
   Genes: 657309.4.peg.1570

11. UDP-N-acetylglucosamine-N-acetylmuramyl-(pentapeptide)pyrophosphoryl-undecaprenol N-acetylglucosamine transferase (UAGPT3), EC 2.4.1.227
   UDP-N-acetyl-alpha-D-glucosamine(2-) + Undecaprenyl-diphospho-N-acetylmuramoyl-L-alanyl-D-glutamyl-meso-2,6-diaminopimeloyl-D-alanyl-D-alanine => proton + Undecaprenyl-diphospho-N-acetylmuramoyl-(N-acetylglucosamine)-L-ala-D-glu-meso-2,6-diaminopimeloyl-D-ala-D-ala + UDP  (cytosol)
   Genes: 657309.4.peg.1567

12. glutamine synthetase (uaagmda) (GLNSP3), EC 6.3.1.2
   ATP + Ammonium + Undecaprenyl-diphospho-N-acetylmuramoyl-(N-acetylglucosamine)-L-ala-D-glu-meso-2,6-diaminopimeloyl-D-ala-D-ala => ADP + proton + hydrogenphosphate + Undecaprenyl-diphospho-N-acetylmuramoyl-(N-acetylglucosamine)-L-alanyl-D-glutaminyl-meso-2,6-diaminopimeloyl-D-alanyl-D-alanine  (cytosol)
   Genes: 657309.4.peg.4178

13. Peptidoglycan subunit synthesis (PEPGLY)
   Peptidoglycan polymer (n-1 subunits) + proton + Undecaprenyl-diphospho-N-acetylmuramoyl-(N-acetylglucosamine)-L-ala-D-glu-meso-2,6-diaminopimeloyl-D-ala-D-ala => Peptidoglycan polymer (n subunits) + carbon dioxide + Undecaprenyl diphosphate  (cytosol)
   Genes: 657309.4.peg.3128 or 657309.4.peg.499

14. undecaprenyl-diphosphatase (UDCPDP)
   Water + Undecaprenyl diphosphate => proton + hydrogenphosphate + Undecaprenyl phosphate  (cytosol)
   Genes: 657309.4.peg.1150

15. phospho-N-acetylmuramoyl-pentapeptide-transferase (gamma-glutamate) (PAPPT2), EC 2.7.8.13
   UDP-N-acetylmuramoyl-L-alanyl-gamma-D-glutamyl-L-lysyl-D-alanyl-D-alanine + Undecaprenyl phosphate => Undecaprenyl-diphospho-N-acetylmuramoyl-L-alanyl-gamma-D-glutamyl-L-lysyl-D-alanyl-D-alanine + UMP  (cytosol)
   Genes: 657309.4.peg.1570

16. UDP-N-acetylglucosamine-N-acetylmuramyl-(pentapeptide)pyrophosphoryl-undecaprenol N-acetylglucosamine transferase (UAGPT2), EC 2.4.1.227
   Undecaprenyl-diphospho-N-acetylmuramoyl-L-alanyl-gamma-D-glutamyl-L-lysyl-D-alanyl-D-alanine + UDP-N-acetyl-alpha-D-glucosamine(2-) => proton + Undecaprenyl-diphospho-N-acetylmuramoyl-(N-acetylglucosamine)-L-alanyl-gamma-D-glutamyl-L-lysyl-D-alanyl-D-alanine + UDP  (cytosol)
   Genes: 657309.4.peg.1567

17. glutamine synthetase (uaaGgla) (GLNSP2), EC 6.3.1.2, 6.3.5.-
   ATP + Ammonium + Undecaprenyl-diphospho-N-acetylmuramoyl-(N-acetylglucosamine)-L-alanyl-gamma-D-glutamyl-L-lysyl-D-alanyl-D-alanine => ADP + proton + hydrogenphosphate + Undecaprenyl-diphospho-N-acetylmuramoyl-(N-acetylglucosamine)-L-alanyl-D-isoglutaminyl-L-lysyl-D-alanyl-D-alanine  (cytosol)
   Genes: 657309.4.peg.4178

18. Undecaprenyl diphosphate synthase (UDCPDPS), EC 2.5.1, 2.5.1.31, 2.5.1.
   Farnesyl diphosphate + 8 Isopentenyl diphosphate => 8 Diphosphate + Undecaprenyl diphosphate  (cytosol)

19. URFGTT, EC 2.1.1.163, 2.1.1.201
   2-Octaprenyl-6-methoxy-1,4-benzoquinone + S-Adenosyl-L-methionine => 2-Octaprenyl-3-methyl-6-methoxy-1,4-benzoquinone + S-Adenosyl-L-homocysteine + proton  (cytosol)
   Genes: 657309.4.peg.2145 or 657309.4.peg.4072

Genes: 657309.4.peg.4024, 657309.4.peg.4178, 657309.4.peg.1570, 657309.4.peg.3128, 657309.4.peg.499, 657309.4.peg.1896, 657309.4.peg.2520, 657309.4.peg.4110, 657309.4.peg.1571, 657309.4.peg.1567, 657309.4.peg.1569, 657309.4.peg.1566, 657309.4.peg.3326, 657309.4.peg.1150, 657309.4.peg.1762, 657309.4.peg.2010, 657309.4.peg.2145, 657309.4.peg.4072